One subsystem of filtered-Reactions.tbl (DriesClose/Validation-PaRMMoSaHN), a genome-scale metabolic model of an organism or community that the file does not name: 12 reactions and 7 genes.

reaction | equation | compartment | EC | gene rule | PMID
D-Fructose-1,6-bisphosphate 1-phosphohydrolase | H2O + D-fructose-1,6-bisphosphate → Phosphate + D-fructose-6-phosphate | cytosol | 3.1.3.11 | BPNJPA_10420 | -
D-fructose-1,6-bisphosphate D-glyceraldehyde-3-phosphate-lyase (glycerone-phosphate-forming) | D-fructose-1,6-bisphosphate ⇌ Glycerone-phosphate + Glyceraldehyde3-phosphate | cytosol | 4.1.2.13, 4.1.2.7 | BPNJPA_01230 or BPNJPA_12325 | -
D-glyceraldehyde-3-phosphate aldose-ketose-isomerase | Glyceraldehyde3-phosphate ⇌ Glycerone-phosphate | cytosol | 5.3.1.1 | BPNJPA_06125 | -
Sedoheptulose 1,7-bisphosphate D-glyceraldehyde-3-phosphate-lyase | Sedoheptulose 1,7-bisphosphate ⇌ Glycerone-phosphate + D-Erythrose4-phosphate | cytosol | 4.1.2.13, 4.1.2.7 | BPNJPA_01230 or BPNJPA_12325 | -
D-Fructose 1-phosphate D-glyceraldehyde-3-phosphate-lyase | D-fructose-1-phosphate ⇌ Glycerone-phosphate + D-Glyceraldehyde | cytosol | 4.1.2.13, 4.1.2.7 | BPNJPA_01230 or BPNJPA_12325 | -
beta-D-fructose-1,6-bisphosphate D-glyceraldehyde-3-phosphate-lyase (glycerone-phosphate-forming) | 1,6-di-O-phosphonato-beta-D-fructofuranose ⇌ Glycerone-phosphate + Glyceraldehyde3-phosphate | cytosol | 4.1.2.13, 4.1.2.7 | BPNJPA_01230 or BPNJPA_12325 | -
ATP:3-phospho-D-glycerate 1-phosphotransferase | ATP + 3-Phosphoglycerate ⇌ ADP + 1,3-Bisphospho-D-glycerate | cytosol | 2.7.2.3 | BPNJPA_06120 | -
D-Glyceraldehyde-3-phosphate:NADP+ oxidoreductase(phosphorylating) | H+ + NADPH + 1,3-Bisphospho-D-glycerate → Phosphate + NADP + Glyceraldehyde3-phosphate | cytosol | 1.2.1.13 | BPNJPA_06115 | -
D-Ribulose-5-phosphate 3-epimerase | D-Ribulose5-phosphate ⇌ D-Xylulose5-phosphate | cytosol | 5.1.3.1 | BPNJPA_04385 | -
beta-D-Fructose 1,6-bisphosphate 1-phosphohydrolase | H2O + 1,6-di-O-phosphonato-beta-D-fructofuranose → Phosphate + 6-O-phosphonato-beta-D-fructofuranose | cytosol | 3.1.3.11 | BPNJPA_10420 | -
Fructose-bisphosphatase | H2O + 1,6-di-O-phosphonato-beta-D-fructofuranose → Phosphate + D-fructose-6-phosphate | cytosol | 3.1.3.11 | BPNJPA_10420 | -
Ribulose Phosphate 3 Epimerase | L-ribulose-5-phosphate ⇌ L-Xylulose 5-phosphate | cytosol | 5.1.3.1 | BPNJPA_04385 | -

Genes: BPNJPA_10420, BPNJPA_06125, BPNJPA_06115, BPNJPA_01230, BPNJPA_12325, BPNJPA_06120, BPNJPA_04385

Subsystem: Calvin-Benson-Bassham cycle